# 1-Acyl-sn-glycero-3-phosphoglycerol (N-C12:0) metabolism (SMP0678015)

Organism: Haemophilus influenzae (strain ATCC 51907 / DSM 11121 / KW20 / Rd)
Category: Metabolite Pathway / Metabolic
Propagated by homology from SMP0653493

## Description
The metabolism of 1-Acyl-sn-glycero-3-phosphoethanolamine compounds represents a tightly coordinated sequence of biosynthetic and degradative processes that connect lipid metabolism with central carbon pathways such as glycolysis. The pathway typically begins with the formation of glycerol 3-phosphate, generated through the NADPH-dependent reduction of dihydroxyacetone phosphate (DHAP) by glycerol-3-phosphate dehydrogenase, linking the lipid pathway to glycolytic intermediates. This glycerol 3-phosphate then serves as a foundational scaffold for phospholipid biosynthesis. In the first acylation step, glycerol-3-phosphate acyltransferase transfers an acyl group from a corresponding acyl-CoA (such as lauroyl-, myristoyl-, or palmitoyl-CoA) to the sn-1 position, producing a lysophosphatidic acid (LysoPA) species. A second acyl chain, typically unsaturated, is added at the sn-2 position by 1-acylglycerol-3-phosphate O-acyltransferase, forming a fully acylated phosphatidic acid (PA). This PA is then activated by CDP-diglyceride synthetase using cytidine triphosphate (CTP) to yield CDP-diacylglycerol (CDP-DG), a key intermediate in the biosynthesis of phospholipids. Through the action of phosphatidylserine synthase, L-serine is incorporated to form phosphatidylserine (PS), which is subsequently decarboxylated by phosphatidylserine decarboxylase to produce phosphatidylethanolamine (PE). This PE can then undergo N-acylation of its ethanolamine headgroup, catalyzed by phospholipase A1, which transfers an additional acyl group (often saturated) from an acyl-CoA to form 1-Acyl-sn-glycero-3-phosphoethanolamine (N-acyl-PE). At this point, the N-acyl-PE molecule may function as a membrane-associated signaling or structural lipid. However, it can also be routed back into central metabolism. Glycerophosphoryl diester phosphodiesterase hydrolyzes the compound to yield 1-acyl-sn-glycerol 3-phosphate, ethanolamine, and a proton. The liberated ethanolamine is further catabolized by ethanolamine ammonia-lyase, which converts it into acetaldehyde and ammonia. Acetaldehyde is then oxidized by acetaldehyde dehydrogenase in the presence of NAD⁺ and Coenzyme A to form acetyl-CoA, a core metabolic intermediate that feeds directly into the TCA cycle or glycolysis via the acetyl-CoA.